Organism: Mus musculus
Category: Metabolic

Steps:
1. NADH + Dihydroxyacetone phosphate + Hydrogen Ion => NAD + Glycerol 3-phosphate; enzyme: Glycerol-3-phosphate dehydrogenase [NAD(+)], cytoplasmic (Gpd1)
2. Linoleoyl-CoA + Glycerol 3-phosphate => Coenzyme A + LPA(18:2(9Z,12Z)/0:0); enzyme: Glycerol-3-phosphate acyltransferase 1, mitochondrial (Gpam)
3. Transport: LPA(18:2(9Z,12Z)/0:0) [Mitochondrial Outer Membrane] => LPA(18:2(9Z,12Z)/0:0) [Endoplasmic Reticulum Membrane]
4. Clupanodonoyl-CoA + LPA(18:2(9Z,12Z)/0:0) => Coenzyme A + PA(18:2(9Z,12Z)/22:5(7Z,10Z,13Z,16Z,19Z)); enzyme: 1-acyl-sn-glycerol-3-phosphate acyltransferase beta (Agpat2)
5. PA(18:2(9Z,12Z)/22:5(7Z,10Z,13Z,16Z,19Z)) + Water => Phosphate + DG(18:2(9Z,12Z)/22:5(7Z,10Z,13Z,16Z,19Z)/0:0); enzyme: Phosphatidate phosphatase LPIN1 (Lpin1)
6. Tetracosanoyl-CoA + DG(18:2(9Z,12Z)/22:5(7Z,10Z,13Z,16Z,19Z)/0:0) => Coenzyme A + TG(18:2(9Z,12Z)/22:5(7Z,10Z,13Z,16Z,19Z)/24:0); enzyme: Diacylglycerol O-acyltransferase 1 (Dgat1)

Linked pathways:
Glycolysis via Dihydroxyacetone phosphate

Proteins:
Diacylglycerol O-acyltransferase 1 (Dgat1, Q9Z2A7); Glycerol-3-phosphate acyltransferase 1, mitochondrial (Gpam, Q61586); Phosphatidate phosphatase LPIN1 (Lpin1, Q91ZP3); 1-acyl-sn-glycerol-3-phosphate acyltransferase beta (Agpat2, Q8K3K7); Glycerol-3-phosphate dehydrogenase [NAD(+)], cytoplasmic (Gpd1, P13707)

Metabolites:
Clupanodonoyl-CoA; Coenzyme A; DG(18:2(9Z,12Z)/22:5(7Z,10Z,13Z,16Z,19Z)/0:0); Dihydroxyacetone phosphate; Glycerol 3-phosphate; Hydrogen Ion; LPA(18:2(9Z,12Z)/0:0); Linoleoyl-CoA; NAD; NADH; PA(18:2(9Z,12Z)/22:5(7Z,10Z,13Z,16Z,19Z)); Phosphate; TG(18:2(9Z,12Z)/22:5(7Z,10Z,13Z,16Z,19Z)/24:0); Tetracosanoyl-CoA; Water

Description:
A triglyceride (TG, triacylglycerol, TAG, or triacylglyceride) is an ester derived from glycerol and three fatty acids. Triglycerides are the main constituents of body fat in humans and other animals, as well as vegetable fat. They are also present in the blood to enable the bidirectional transference of adipose fat and blood glucose from the liver, and are a major component of human skin oils (Wikipedia). De novo biosynthesis of triglycerides is also known as the phosphatidic acid pathway, and it is mainly associated with the liver and adipose tissue. All membrane-localized enzymes are coloured dark green in the image. First, dihydroxyacetone phosphate (or glycerone phosphate) from glycolysis is used by the cytosolic enzyme glycerol-3-phosphate dehydrogenase [NAD(+)] to synthesize sn-glycerol 3-phosphate. Second, the mitochondrial outer membrane enzyme glycerol-3-phosphate acyltransferase esterifies an acyl-group to the sn-1 position of sn-glycerol 3-phosphate to form 1-acyl-sn-glycerol 3-phosphate (lysophosphatidic acid or LPA). The next three steps are localized to the endoplasmic reticulum membrane. The enzyme 1-acyl-sn-glycerol-3-phosphate acyltransferase converts LPA into phosphatidic acid (1,2-diacyl-sn-glycerol 3-phosphate) by esterifying an acyl-group to the sn-2 position of the glycerol backbone. Next, magnesium-dependent phosphatidate phosphatase catalyzes the conversion of phosphatidic acid into diacylglycerol. Last, the enzyme diacylglycerol O-acyltransferase synthesizes triacylglycerol from diacylglycerol and a fatty acyl-CoA.

Pathway: De Novo Triacylglycerol Biosynthesis TG(18:2(9Z,12Z)/22:5(7Z,10Z,13Z,16Z,19Z)/24:0) (SMP0066849, PW067859)